beta-Alanine metabolism in Pelosinus fermentans JBW45
Subsystem of KBase model GCF_000271665.2, a genome-scale metabolic model of Pelosinus fermentans JBW45. It holds 6 reactions and 7 genes.
The model file names no subsystems; reactions are grouped by the subsystem or pathway that their identifiers have in BiGG, VMH, KEGG or MetaCyc, so a group may be only a fragment of its pathway.

1. 3-Oxopropanoate:NAD+ oxidoreductase (decarboxylating, CoA-acetylating), EC 1.2.1.18, 1.2.1.27
   NAD + CoA + 3-Oxopropanoate <=> NADH + CO2 + Acetyl-CoA  (cytosol)
   Genes: JBW_RS07015

2. L-Alanine:3-oxopropanoate aminotransferase, EC 2.6.1.18
   L-Alanine + 3-Oxopropanoate <=> Pyruvate + beta-Alanine  (cytosol)
   Genes: JBW_RS15785

3. L-aspartate 1-carboxy-lyase (beta-alanine-forming), EC 4.1.1.11, 4.1.1.15
   L-Aspartate + H+ <=> CO2 + beta-Alanine  (cytosol)
   Genes: JBW_RS20685

4. 3-aminopropanal:NAD+ oxidoreductase, EC 1.2.1.-, 1.2.1.19, 1.2.1.3
   NADH + 2 H+ + beta-Alanine <=> H2O + NAD + 3-Aminopropanal  (cytosol)
   Genes: JBW_RS22410

5. (R)-Pantoate:beta-alanine ligase (AMP-forming), EC 6.3.2.1
   ATP + beta-Alanine + Pantoate => PPi + AMP + 2 H+ + PAN  (cytosol)
   Genes: JBW_RS20690

6. 3-Hydroxypropionyl-CoA hydro-lyase, EC 4.2.1.116, 4.2.1.17
   3-Hydroxypropanoyl-CoA <=> H2O + Acrylyl-CoA  (cytosol)
   Genes: JBW_RS01460 and JBW_RS06175